One subsystem of EMBL GEMs Ruminococcus callidus ATCC 27760, a genome-scale metabolic model of Ruminococcus callidus ATCC 27760: 3 reactions and 2 genes.
The model file names no subsystems; reactions are grouped by the subsystem or pathway that their identifiers have in BiGG, VMH, KEGG or MetaCyc, so a group may be only a fragment of its pathway.

1. HSDx, EC 1.1.1.3
   L-Homoserine + NAD+ <-> L-Aspartate 4-semialdehyde + H+ + NADH  (cytosol)
   Genes: ACPB69_RS03745

2. L-allo-Threonine Aldolase, EC 4.1.2.5
   L-Allo-threonine -> Acetaldehyde + Glycine  (cytosol)
   Genes: glyA

3. Threonine aldolase, EC 4.1.2.5
   L-Threonine -> Acetaldehyde + Glycine  (cytosol)
   Genes: glyA

Genes: ACPB69_RS03745, glyA

Subsystem: Glycine, serine, alanine, and threonine metabolism